Ribosome - Paenibacillus sp. S02
KEGG pathway pasz03010
Organism: Paenibacillus sp. S02 (Prokaryotes > Bacteria > Bacilli > Paenibacillus)
Projected from a reference pathway through KEGG orthologs, so not all of it need apply to this organism.
Only part of this genome's gene assignments is listed here.
Class: Genetic Information Processing > Translation

Genes:
- rplJ (KAI36_04764): large subunit ribosomal protein L10 [K02864]
- rplK (KAI36_04766): large subunit ribosomal protein L11 [K02867]
- rplN (KAI36_04743): large subunit ribosomal protein L14 [K02874]
- rplO (KAI36_04735): large subunit ribosomal protein L15 [K02876]
- rplP (KAI36_04746): large subunit ribosomal protein L16 [K02878]
- rplR (KAI36_04738): large subunit ribosomal protein L18 [K02881]
- rplT (KAI36_01468): large subunit ribosomal protein L20 [K02887]
- rplU (KAI36_04087): large subunit ribosomal protein L21 [K02888]
- rplV (KAI36_04748): 50S ribosomal protein L22 [K02890]
- rplW (KAI36_04751): large subunit ribosomal protein L23 [K02892]
- rplX (KAI36_04742): large subunit ribosomal protein L24 [K02895]
- rplY (KAI36_03976): large subunit ribosomal protein L25 [K02897]
- rpmA (KAI36_04085): large subunit ribosomal protein L27 [K02899]
- rpmB (KAI36_03258): large subunit ribosomal protein L28 [K02902]
- rpmC (KAI36_04745): large subunit ribosomal protein L29 [K02904]
- rplC (KAI36_04753): large subunit ribosomal protein L3 [K02906]
- rpmD (KAI36_04736): large subunit ribosomal protein L30 [K02907]
- rpmE (KAI36_00145): large subunit ribosomal protein L31 [K02909]
- rpmE2 (KAI36_02272): large subunit ribosomal protein L31 [K02909]
- rpmG2 (KAI36_02270): large subunit ribosomal protein L33 [K02913]
- rpmH (KAI36_05436): large subunit ribosomal protein L34 [K02914]
- rpmJ (KAI36_04729): large subunit ribosomal protein L36 [K02919]
- rplE (KAI36_04741): large subunit ribosomal protein L5 [K02931]
- rplL (KAI36_04763): large subunit ribosomal protein L7/L12 [K02935]
- rplI (KAI36_05405): large subunit ribosomal protein L9 [K02939]
- ypfD (KAI36_03119): small subunit ribosomal protein S1 [K02945]
- rpsL (KAI36_04758): small subunit ribosomal protein S12 [K02950]
- rpsN2 (KAI36_02243): small subunit ribosomal protein S14 [K02954]
- rpsP (KAI36_02000): small subunit ribosomal protein S16 [K02959]
- rpsQ (KAI36_04744): small subunit ribosomal protein S17 [K02961]
- rpsS (KAI36_04749): small subunit ribosomal protein S19 [K02965]
- rpsB (KAI36_02059): small subunit ribosomal protein S2 [K02967]
- rpsU (KAI36_03601): small subunit ribosomal protein S21 [K02970]
- rpsC (KAI36_04747): small subunit ribosomal protein S3 [K02982]
- rpsD (KAI36_03295): small subunit ribosomal protein S4 [K02986]
- rpsE (KAI36_04737): small subunit ribosomal protein S5 [K02988]
- rpsF (KAI36_05419): small subunit ribosomal protein S6 [K02990]
- rpsG (KAI36_04757): small subunit ribosomal protein S7 [K02992]
- rpsH (KAI36_04740): small subunit ribosomal protein S8 [K02994]
- rpsI (KAI36_04722): small subunit ribosomal protein S9 [K02996]
- rplGB (KAI36_04759): large subunit ribosomal protein L7A [K07590]
